Pyrimidine metabolism in Salmonella dublin (strain CT_02021853)
Subsystem of Path2Models BMID000000140723, a genome-scale metabolic model of Salmonella dublin (strain CT_02021853). It holds 78 reactions and 82 genes.
The model assigns no subsystems; reactions are grouped by the KEGG pathway of their KEGG reaction, so a group may be only a fragment of its pathway. Arrows are two-way because the pipeline did not curate directions.

- UDP + ADP ⇌ ATP + UMP(2-) in the intracellular. ATP:UMP phosphotransferase (EC 2.7.4.14, 2.7.4.22, 2.7.4.25, 2.7.4.4), encoded by SeD_A0240 or SeD_A1045 or MetaCyc_GH9O_279_MONOMER or MetaCyc_GH9O_2533_MONOMER.
- uracil + 5-phosphoribosyl diphosphate ⇌ diphosphate(3-) + UMP(2-) in the intracellular. UMP:diphosphate phospho-alpha-D-ribosyltransferase (EC 2.4.2.9), encoded by SeD_A2866 or MetaCyc_GH9O_446_MONOMER.
- orotate + 5-phosphoribosyl diphosphate ⇌ diphosphate(3-) + orotidine 5'-phosphate(3-) in the intracellular. Orotidine-5'-phosphate:diphosphate phospho-alpha-D-ribosyl-transferase (EC 2.4.2.10), encoded by SeD_A4120 or MetaCyc_GH9O_4621_MONOMER.
- H(+) + orotidine 5'-phosphate(3-) ⇌ CO(2) + UMP(2-) in the intracellular. orotidine-5'-phosphate carboxy-lyase (UMP-forming) (EC 4.1.1.23), encoded by SeD_A1623 or MetaCyc_GH9O_1541_MONOMER.
- H(+) + ADP + UMP(2-) ⇌ uridine + ATP in the intracellular. ATP:uridine 5'-phosphotransferase (EC 2.7.1.48), encoded by SeD_A2463 or MetaCyc_GH9O_904_MONOMER.
- 2 H(+) + UDP + UMP(2-) ⇌ UTP (3-) + uridine in the intracellular. UTP:uridine 5'-phosphotransferase (EC 2.7.1.48), encoded by SeD_A2463.
- H(+) + uridine + GTP ⇌ H(+) + GDP(2-) + UMP(2-) in the intracellular. GTP:uridine 5'-phosphotransferase (EC 2.7.1.48), encoded by SeD_A2463 or MetaCyc_GH9O_904_MONOMER.
- H(+) + cytidine + GTP ⇌ H(+) + GDP(2-) + CMP in the intracellular. GTP:cytidine 5'-phosphotransferase (EC 2.7.1.-, 2.7.1.48), encoded by SeD_A2463.
- 2 H(+) + UMP(2-) + IDP ⇌ uridine + ITP(3-) in the intracellular. ITP:uridine 5'-phosphotransferase (EC 2.7.1.48), encoded by SeD_A2463.
- 2 H(+) + CMP + IDP ⇌ cytidine + ITP(3-) in the intracellular. ITP:cytidine 5'-phosphotransferase (EC 2.7.1.48), encoded by SeD_A2463.
- H(+) + CMP + ADP ⇌ ATP + cytidine in the intracellular. ATP:cytidine 5'-phosphotransferase (EC 2.7.1.-, 2.7.1.48, 2.7.1.76), encoded by SeD_A2463.
- 2 H(+) + UDP + CMP ⇌ UTP (3-) + cytidine in the intracellular. UTP:cytidine 5'-phosphotransferase (EC 2.7.1.48), encoded by SeD_A2463.
- H(+) + CMP + dADP ⇌ dATP + cytidine in the intracellular. dATP:cytidine 5'-phosphotransferase (EC 2.7.1.48), encoded by SeD_A2463.
- 2 H(+) + CMP + dGDP ⇌ cytidine + dGTP(3-) in the intracellular. dGTP:cytidine 5'-phosphotransferase (EC 2.7.1.48), encoded by SeD_A2463.
- 2 H(+) + dTDP + CMP ⇌ cytidine + dTTP(3-) in the intracellular. dTTP:cytidine 5'-phosphotransferase (EC 2.7.1.48), encoded by SeD_A2463.
- 2 H(+) + CMP + dCDP ⇌ cytidine + dCTP(3-) in the intracellular. dCTP:cytidine 5'-phosphotransferase (EC 2.7.1.48), encoded by SeD_A2463.
- 2 H(+) + CMP + dUDP ⇌ cytidine + dUTP(3-) in the intracellular. dUTP:cytidine 5'-phosphotransferase (EC 2.7.1.48), encoded by SeD_A2463.
- H2O + CMP ⇌ cytidine + phosphate in the intracellular. Cytidine-5'-monophosphate phosphohydrolase (EC 3.1.3.1, 3.1.3.2, 3.1.3.5), encoded by SeD_A0542 or SeD_A2680 or SeD_A3237 or SeD_A4973.
- H(+) + H2O + cytidine ⇌ NH4(+) + uridine in the intracellular. Cytidine aminohydrolase (EC 3.5.4.5), encoded by SeD_A2530 or MetaCyc_GH9O_831_MONOMER.
- H(+) + H2O + CTP(3-) ⇌ UTP (3-) + NH4(+) in the intracellular. CTP aminohydrolase (EC 3.5.4.13), encoded by SeD_A2462.
- 2 H(+) + CTP(3-) + ADP + phosphate ⇌ UTP (3-) + NH4(+) + ATP in the intracellular. UTP:ammonia ligase (ADP-forming) (EC 6.3.4.2), encoded by SeD_A3267.
- H(+) + H2O + cytosine ⇌ NH4(+) + uracil in the intracellular. Cytosine aminohydrolase (EC 3.5.4.1), encoded by SeD_A3694 or MetaCyc_GH9O_4148_MONOMER.
- H(+) + H2O + dCTP(3-) ⇌ NH4(+) + dUTP(3-) in the intracellular. dCTP aminohydrolase (EC 3.5.4.13, 3.5.4.14), encoded by SeD_A2462 or MetaCyc_GH9O_905_MONOMER.
- 2 H(+) + dUDP + UMP(2-) ⇌ uridine + dUTP(3-) in the intracellular. dUTP:uridine 5'-phosphotransferase (EC 2.7.1.48), encoded by SeD_A2463.
- thioredoxin disulfide + H2O + dUTP(3-) ⇌ UTP (3-) + thioredoxin in the intracellular. 2'-Deoxyuridine 5'-triphosphate:oxydized-thioredoxin 2'-oxidoreductase (EC 1.17.4.2), encoded by SeD_A4832.
- thioredoxin + UDP ⇌ thioredoxin disulfide + H2O + dUDP in the intracellular. 2'-Deoxyuridine 5'-diphosphate:oxidized-thioredoxin 2'-oxidoreductase (EC 1.17.4.1), encoded by SeD_A2621 or SeD_A2622 or SeD_A3113 or SeD_A3114.
- H(+) + ATP + dUDP ⇌ dUTP(3-) + ADP in the intracellular. ATP:dUDP phosphotransferase (EC 2.7.4.6), encoded by SeD_A2896.
- H2O + dUTP(3-) ⇌ H(+) + diphosphate(3-) + dUMP in the intracellular. dUTP nucleotidohydrolase (EC 3.6.1.19, 3.6.1.23), encoded by SeD_A4118 or SeD_A3446 or MetaCyc_GH9O_4619_MONOMER.
- dUDP + ADP ⇌ dUMP + ATP in the intracellular. ATP:dUMP phosphotransferase (EC 2.7.4.14, 2.7.4.22, 2.7.4.25, 2.7.4.4, 2.7.4.9, 2.7.4.-), encoded by SeD_A2169.
- H(+) + dUMP + ADP ⇌ ATP + 2'-deoxyuridine in the intracellular. ATP:deoxyuridine 5'-phosphotransferase (EC 2.7.1.21, 2.7.1.76), encoded by SeD_A1578.
- H(+) + H2O + 2'-deoxycytidine ⇌ NH4(+) + 2'-deoxyuridine in the intracellular. Deoxycytidine aminohydrolase (EC 3.5.4.14, 3.5.4.5), encoded by SeD_A2530.
- 2'-deoxyuridine + phosphate ⇌ uracil + 2-deoxy-alpha-D-ribose 1-phosphate(2-) in the intracellular. deoxyuridine:orthophosphate 2-deoxy-D-ribosyltransferase (EC 2.4.2.1, 2.4.2.2, 2.4.2.23, 2.4.2.4), encoded by SeD_A4985 or SeD_A4983.
- thymidine + phosphate ⇌ thymine + 2-deoxy-alpha-D-ribose 1-phosphate(2-) in the intracellular. thymidine:phosphate deoxy-alpha-D-ribosyltransferase (EC 2.4.2.2, 2.4.2.4), encoded by SeD_A4983 or MetaCyc_GH9O_5737_MONOMER.
- H(+) + H2O + 5-methylcytosine ⇌ NH4(+) + thymine in the intracellular. 5-Methylcytosine aminohydrolase (EC 3.5.4.1), encoded by SeD_A3694.
- H(+) + NADH(2-) + thymine ⇌ 5,6-dihydrothymine + NAD(+) in the intracellular. 5,6-Dihydrothymine:NAD+ oxidoreductase (EC 1.3.1.1), encoded by MetaCyc_GH9O_827_MONOMER.
- H(+) + NADH(2-) + orotate ⇌ (S)-dihydroorotate + NAD(+) in the intracellular. (S)-dihydroorotate:NAD+ oxidoreductase (EC 1.3.1.14, 1.3.3.2, 1.3.99.11), encoded by SeD_A1133 or MetaCyc_GH9O_2498_MONOMER.
- H2O + (S)-dihydroorotate ⇌ H(+) + N-carbamoyl-L-aspartate(2-) in the intracellular. (S)-dihydroorotate amidohydrolase (EC 3.5.2.3), encoded by SeD_A2209 or SeD_A4825 or MetaCyc_GH9O_2364_MONOMER or MetaCyc_GH9O_5584_MONOMER.
- H(+) + N-carbamoyl-L-aspartate(2-) + phosphate ⇌ carbamoyl phosphate(2-) + L-aspartate(1-) in the intracellular. carbamoyl-phosphate:L-aspartate carbamoyltransferase (EC 2.1.3.2), encoded by SeD_A4841 or SeD_A4842 or MetaCyc_GH9O_5602_MONOMER or MetaCyc_GH9O_5603_MONOMER.
- H2O + 2 ATP + L-glutamine zwitterion + bicarbonate ⇌ 2 H(+) + carbamoyl phosphate(2-) + 2 ADP + L-glutamate + phosphate in the intracellular. hydrogen-carbonate:L-glutamine amido-ligase (ADP-forming, carbamate-phosphorylating) (EC 6.3.5.5), encoded by SeD_A0072 or SeD_A0073 or MetaCyc_GH9O_81_MONOMER or MetaCyc_GH9O_82_MONOMER.
- 2 H(+) + CTP(3-) + ADP + L-glutamate + phosphate ⇌ UTP (3-) + H2O + ATP + L-glutamine zwitterion in the intracellular. UTP:L-glutamine amido-ligase (ADP-forming) (EC 6.3.4.2), encoded by SeD_A3267 or MetaCyc_GH9O_3657_MONOMER.
- diphosphate(3-) + A 3'-phosphopolynucleotide ⇌ UTP (3-) + A 3'-phosphopolynucleotide in the intracellular. UTP:RNA uridylyltransferase (EC 2.7.7.48, 2.7.7.52, 2.7.7.6), encoded by SeD_A3781 or SeD_A4128 or SeD_A4560 or SeD_A4561.
- A 3'-phosphopolynucleotide + CTP(3-) ⇌ diphosphate(3-) + A 3'-phosphopolynucleotide in the intracellular. CTP:RNA cytidylyltransferase (DNA-directed) (EC 2.7.7.48, 2.7.7.6), encoded by SeD_A3781 or SeD_A4128 or SeD_A4560 or SeD_A4561.
- diphosphate(3-) + DNA ⇌ dCTP(3-) + DNA in the intracellular. Deoxycytidine triphosphate:DNA deoxynucleotidyltransferase (DNA-directed) (EC 2.7.7.7), encoded by SeD_A0253 or SeD_A0287 or SeD_A0528 or SeD_A0749 or SeD_A1373 or SeD_A2168 or SeD_A4229 or SeD_A4388 or SeD_A4862 or SeD_A4971.
- 2 H(+) + dCDP + UMP(2-) ⇌ uridine + dCTP(3-) in the intracellular. dCTP:uridine 5'-phosphotransferase (EC 2.7.1.48), encoded by SeD_A2463.
- thioredoxin + CTP(3-) ⇌ thioredoxin disulfide + H2O + dCTP(3-) in the intracellular. 2'-Deoxyuridine 5'-triphosphate:oxydized-thioredoxin 2'-oxidoreductase (EC 1.17.4.2), encoded by SeD_A4832.
- H(+) + ATP + dCDP ⇌ dCTP(3-) + ADP in the intracellular. ATP:dCDP phosphotransferase (EC 2.7.4.6), encoded by SeD_A2896.
- H(+) + thioredoxin disulfide + NADPH ⇌ thioredoxin + NADP(+) in the intracellular. NADPH:oxidized-thioredoxin oxidoreductase (EC 1.6.4.5, 1.8.1.9), encoded by SeD_A1023 or MetaCyc_GH9O_2561_MONOMER.
- H(+) + 3-oxopropanoate + NADPH ⇌ NADP(+) + 3-hydroxypropanoate in the intracellular. 3-hydroxypropionate:NADP+ oxidoreductase (EC 1.1.1.-, 1.1.1.298), encoded by SeD_A1826.
- thioredoxin + CDP ⇌ thioredoxin disulfide + H2O + dCDP in the intracellular. 2'-Deoxycytidine diphosphate:oxidized-thioredoxin 2'-oxidoreductase (EC 1.17.4.1), encoded by SeD_A2621 or SeD_A2622 or SeD_A3113 or SeD_A3114 or MetaCyc_GH9O_705_MONOMER or MetaCyc_GH9O_706_MONOMER or MetaCyc_GH9O_3479_MONOMER or MetaCyc_GH9O_3480_MONOMER.
- dCDP + ADP ⇌ dCMP(2-) + ATP in the intracellular. ATP:dCMP phosphotransferase (EC 2.7.4.14, 2.7.4.25, 2.7.4.-), encoded by SeD_A1045 or MetaCyc_GH9O_2533_MONOMER.
- H2O + dCMP(2-) ⇌ 2'-deoxycytidine + phosphate in the intracellular. 2'-Deoxycytidine 5'-monophosphate phosphohydrolase (EC 3.1.3.-, 3.1.3.5), encoded by SeD_A0542 or SeD_A2680 or SeD_A3237 or SeD_A4973.
- H2O + dCDP ⇌ H(+) + dCMP(2-) + phosphate in the intracellular. dCDP nucleotidohydrolase (EC 3.6.1.12, 3.6.1.15, 3.6.1.19, 3.6.1.6, 3.6.1.9), encoded by SeD_A1045.
- H(+) + dADP + UMP(2-) ⇌ dATP + uridine in the intracellular. dATP:uridine 5'-phosphotransferase (EC 2.7.1.48), encoded by SeD_A2463.
- 2 H(+) + dGDP + UMP(2-) ⇌ uridine + dGTP(3-) in the intracellular. dGTP:uridine 5'-phosphotransferase (EC 2.7.1.48), encoded by SeD_A2463.
- 2 H(+) + dTDP + UMP(2-) ⇌ uridine + dTTP(3-) in the intracellular. dTTP:uridine 5'-phosphotransferase (EC 2.7.1.48), encoded by SeD_A2463.
- diphosphate(3-) + DNA ⇌ dTTP(3-) + DNA in the intracellular. deoxythymidine triphosphate:DNA deoxynucleotidyltransferase (DNA-directed) (EC 2.7.7.7), encoded by SeD_A0253 or SeD_A0287 or SeD_A0528 or SeD_A0749 or SeD_A1373 or SeD_A2168 or SeD_A4229 or SeD_A4388 or SeD_A4862 or SeD_A4971.
- H(+) + dTDP + ATP ⇌ dTTP(3-) + ADP in the intracellular. ATP:dTDP phosphotransferase (EC 2.7.4.6), encoded by SeD_A2896.
- H2O + UMP(2-) ⇌ uridine + phosphate in the intracellular. Uridine 5'-monophosphate phosphohydrolase (EC 3.1.3.1, 3.1.3.2, 3.1.3.25, 3.1.3.31, 3.1.3.5, 3.1.4.16), encoded by SeD_A0542 or SeD_A2680 or SeD_A3237 or SeD_A4973.
- uridine + phosphate ⇌ uracil + alpha-D-ribose 1-phosphate(2-) in the intracellular. Uridine:phosphate alpha-D-ribosyltransferase (EC 2.4.2.2, 2.4.2.3), encoded by SeD_A4355 or MetaCyc_GH9O_4914_MONOMER.
- H(+) + NADH(2-) + uracil ⇌ 5,6-dihydrouracil + NAD(+) in the intracellular. 5,6-Dihydrouracil:NAD+ oxidoreductase (EC 1.3.1.1), encoded by MetaCyc_GH9O_827_MONOMER.
- H(+) + diphosphate(3-) + UMP(2-) ⇌ UTP (3-) + H2O in the intracellular. Uridine triphosphate pyrophosphohydrolase (EC 3.1.3.31, 3.1.4.1, 3.6.1.19, 3.6.1.23, 3.6.1.8, 3.6.1.9), encoded by SeD_A3268 or SeD_A3446.
- H(+) + UDP + ATP ⇌ UTP (3-) + ADP in the intracellular. ATP:UDP phosphotransferase (EC 2.7.4.6), encoded by SeD_A2896.
- H(+) + H(+) + UDP + phosphate ⇌ UTP (3-) + H2O in the intracellular. UTP phosphohydrolase (EC 3.1.3.31, 3.1.3.8, 3.6.1.15, 3.6.1.28, 3.6.1.3, 3.6.1.39, 3.6.1.5, 3.6.1.6, 3.6.1.9, 3.6.3.44, 3.6.4.1, 3.6.4.12, 3.6.4.13, 3.6.4.2, 3.6.4.8, 3.6.4.9), no gene assigned.
- H2O + CTP(3-) ⇌ H(+) + diphosphate(3-) + CMP in the intracellular. CTP diphosphohydrolase (diphosphate-forming) (EC 3.6.1.-, 3.6.1.19, 3.6.1.8), encoded by SeD_A3268 or MetaCyc_GH9O_2040_MONOMER.
- orotate + succinate(2-) ⇌ (S)-dihydroorotate + fumarate(2-) in the intracellular. (S)-dihydroorotate:fumarate oxidoreductase (EC 1.3.98.1), encoded by SeD_A1133 or MetaCyc_GH9O_2498_MONOMER.
- orotate + a quinol ⇌ a quinone + (S)-dihydroorotate in the intracellular. (S)-dihydroorotate:quinone oxidoreductase (EC 1.3.5.2), encoded by SeD_A1133.
- (6R)-5,10-methylenetetrahydrofolate + dUMP ⇌ dTMP + dihydrofolate(2-) in the intracellular. 5,10-Methylenetetrahydrofolate:dUMP C-methyltransferase (EC 2.1.1.45), encoded by SeD_A3328 or MetaCyc_GH9O_3723_MONOMER.
- dTDP + ADP ⇌ dTMP + ATP in the intracellular. ATP:dTMP phosphotransferase (EC 2.7.4.12, 2.7.4.9), encoded by SeD_A2169 or MetaCyc_GH9O_2320_MONOMER.
- H2O + dTMP ⇌ thymidine + phosphate in the intracellular. Thymidylate 5'-phosphohydrolase (EC 3.1.3.35, 3.1.3.5), encoded by SeD_A0542 or SeD_A2680 or SeD_A3237 or SeD_A4973.
- H(+) + dTMP + ADP ⇌ ATP + thymidine in the intracellular. ATP:thymidine 5'-phosphotransferase (EC 2.7.1.21), encoded by SeD_A1578.
- H2O + UDP-D-glucose(2-) ⇌ 2 H(+) + UMP(2-) + alpha-D-glucose 1-phosphate(2-) in the intracellular. UDP-glucose glucophosphohydrolase (EC 3.6.1.45, 3.6.1.8, 3.6.1.9), encoded by SeD_A3268.
- UDP + H2O ⇌ H(+) + UMP(2-) + phosphate in the intracellular. UDP phosphohydrolase (EC 3.1.3.31, 3.6.1.15, 3.6.1.22, 3.6.1.42, 3.6.1.5, 3.6.1.6, 3.6.1.9, 3.6.4.9), no gene assigned.
- H2O + 2',3'-cyclic UMP ⇌ H(+) + 3'-UMP in the intracellular. 2',3'-Cyclic UMP 3'-nucleotidohydrolase (EC 3.1.4.16), encoded by SeD_A4801.
- H2O + 2',3'-cyclic CMP ⇌ H(+) + 3'-CMP in the intracellular. 2',3'-Cyclic CMP 3'-nucleotidohydrolase (EC 3.1.4.16), encoded by SeD_A4801.
- H(+) + CDP + ATP ⇌ CTP(3-) + ADP in the intracellular. ATP:CDP phosphotransferase (EC 2.7.4.3, 2.7.4.6), encoded by SeD_A2896.
- H2O + CTP(3-) ⇌ H(+) + CDP + phosphate in the intracellular. CTP phosphohydrolase (EC 3.1.3.2, 3.1.3.8, 3.1.4.16, 3.1.4.37, 3.6.1.15, 3.6.1.28, 3.6.1.3, 3.6.1.5, 3.6.1.6, 3.6.1.9, 3.6.3.44, 3.6.4.1, 3.6.4.12, 3.6.4.13, 3.6.4.2, 3.6.4.8, 3.6.4.9), no gene assigned.
- CDP + ADP ⇌ ATP + CMP in the intracellular. ATP:CMP phosphotransferase (EC 2.7.4.14, 2.7.4.25, 2.7.4.3), encoded by SeD_A1045 or MetaCyc_GH9O_2533_MONOMER.
- H2O + CDP ⇌ H(+) + CMP + phosphate in the intracellular. CDP phosphohydrolase (EC 3.1.3.2, 3.1.3.31, 3.1.4.16, 3.1.4.37, 3.6.1.15, 3.6.1.5, 3.6.1.6, 3.6.1.9, 3.6.4.9), no gene assigned.

Genes: SeD_A2621, SeD_A2622, SeD_A3113, SeD_A3114, SeD_A0240, SeD_A1045, MetaCyc_GH9O_279_MONOMER, MetaCyc_GH9O_2533_MONOMER, SeD_A0072, SeD_A0073, MetaCyc_GH9O_81_MONOMER, MetaCyc_GH9O_82_MONOMER, SeD_A4841, SeD_A4842, MetaCyc_GH9O_5602_MONOMER, MetaCyc_GH9O_5603_MONOMER, SeD_A2209, SeD_A4825, MetaCyc_GH9O_2364_MONOMER, MetaCyc_GH9O_5584_MONOMER, SeD_A1133, MetaCyc_GH9O_2498_MONOMER, SeD_A4120, MetaCyc_GH9O_4621_MONOMER, SeD_A3781, SeD_A4128, SeD_A4560, SeD_A4561, SeD_A2896, SeD_A2462, SeD_A3267, MetaCyc_GH9O_3657_MONOMER, SeD_A2866, MetaCyc_GH9O_446_MONOMER, SeD_A2463, MetaCyc_GH9O_904_MONOMER, SeD_A0542, SeD_A2680, SeD_A3237, SeD_A4973, SeD_A4355, MetaCyc_GH9O_4914_MONOMER, SeD_A2530, MetaCyc_GH9O_831_MONOMER, SeD_A3694, MetaCyc_GH9O_4148_MONOMER, SeD_A1023, MetaCyc_GH9O_2561_MONOMER, SeD_A4832, MetaCyc_GH9O_705_MONOMER, MetaCyc_GH9O_706_MONOMER, MetaCyc_GH9O_3479_MONOMER, MetaCyc_GH9O_3480_MONOMER, MetaCyc_GH9O_905_MONOMER, SeD_A0253, SeD_A0287, SeD_A0528, SeD_A0749, SeD_A1373, SeD_A2168, SeD_A4229, SeD_A4388, SeD_A4862, SeD_A4971, SeD_A4118, SeD_A3446, MetaCyc_GH9O_4619_MONOMER, SeD_A2169, SeD_A1578, SeD_A4985, SeD_A4983, SeD_A3328, MetaCyc_GH9O_3723_MONOMER, MetaCyc_GH9O_2320_MONOMER, MetaCyc_GH9O_5737_MONOMER, SeD_A1623, MetaCyc_GH9O_1541_MONOMER, SeD_A3268, SeD_A4801, MetaCyc_GH9O_2040_MONOMER, SeD_A1826, MetaCyc_GH9O_827_MONOMER